lane121s003995_shovill (franciscozorrilla/soil_auxo): Nucleotide Metabolism
Organism: an organism or community that the file does not name
5 reactions and 4 genes.
The model file names no subsystems; reactions are grouped by the subsystem or pathway that their identifiers have in BiGG, VMH, KEGG or MetaCyc, so a group may be only a fragment of its pathway.

reaction | equation | compartment | EC | gene rule | PMID
Adenylate kinase (Inorganic triphosphate) | AMP + Inorganic triphosphate <=> ADP + Diphosphate | cytosol | 2.7.4.3 | contig00009_192 | -
CTP synthase  NH3 | ATP + Ammonium + UTP => ADP + CTP + 2 H+ + Phosphate | cytosol | 6.3.4.2 | contig00001_112 | -
5-Methylcytosine aminohydrolase | 5-Methylcytosine + H2O + H+ => Ammonium + Thymine | cytosol | 3.5.4.1 | contig00005_197 | -
Nicotinamide adenine dinucleotide phosphate cyclase | NADP+ => 3',5'-cyclic adenosine monophosphate-2'-phosphate + NMN | cytosol | - | contig00006_18 | -
3',5'-cyclic adenylate-2'-phosphate 2'-phosphatase | 3',5'-cyclic adenosine monophosphate-2'-phosphate + H2O => CAMP + H+ + Phosphate | cytosol | - | - | -